# Biosynthesis of amino acids - Legionella cherrii
KEGG pathway lcj01230
Organism: Legionella cherrii (Prokaryotes > Bacteria > other Gammaproteobacteria > Legionella)
Derived from the reference map by orthology, which does not show that the pathway is active here.
Class: Pathway map

This map presents a modular architecture of the biosynthesis pathways of twenty amino acids, which may be viewed as consisting of the core part and its extensions. The core part is the KEGG module for conversion of three-carbon compounds from glyceraldehyde-3P to pyruvate, together with the pathways around serine and glycine. This KEGG module is the most conserved one in the KEGG MODULE database and is found in almost all the completely sequenced genomes. The extensions are the pathways containing the reaction modules RM001, RM033, RM032, and RM002 for biosynthesis of branched-chain amino acids (left) and basic amino acids (bottom), and the pathways for biosynthesis of histidine and aromatic amino acids (top right). It is interesting to note that the so-called essential amino acids that cannot be synthesized in human and other organisms generally appear in these extensions. Furthermore, the bottom extension of basic amino acids appears to be most divergent containing multiple pathways for lysine biosynthesis and multiple gene sets for arginine biosynthesis.

Lysine biosynthesis, succinyl-DAP pathway, aspartate => lysine (module M00016, complete in this genome)
Step 1: L-Aspartate => 4-Phospho-L-aspartate. ATP + L-Aspartate <=> ADP + 4-Phospho-L-aspartate (R00480, EC 2.7.2.4). Catalysed by bifunctional diaminopimelate decarboxylase / aspartate kinase: lysAC_1 (NCTC11976_01892), lysAC_2 (NCTC11976_01898).
Step 2: 4-Phospho-L-aspartate => L-Aspartate 4-semialdehyde. L-Aspartate 4-semialdehyde + Orthophosphate + NADP+ <=> 4-Phospho-L-aspartate + NADPH + H+ (R02291, EC 1.2.1.11). Catalysed by aspartate-semialdehyde dehydrogenase: asd (NCTC11976_01326).
Step 3: L-Aspartate 4-semialdehyde => (2S,4S)-4-Hydroxy-2,3,4,5-tetrahydrodipicolinate. L-Aspartate 4-semialdehyde + Pyruvate <=> (2S,4S)-4-Hydroxy-2,3,4,5-tetrahydrodipicolinate + H2O (R10147, EC 4.3.3.7). Catalysed by 4-hydroxy-tetrahydrodipicolinate synthase: dapA (NCTC11976_01377).
Step 4: (2S,4S)-4-Hydroxy-2,3,4,5-tetrahydrodipicolinate => 2,3,4,5-Tetrahydrodipicolinate. 2,3,4,5-Tetrahydrodipicolinate + NAD+ + H2O <=> (2S,4S)-4-Hydroxy-2,3,4,5-tetrahydrodipicolinate + NADH + H+ (R04198, EC 1.17.1.8). Catalysed by 4-hydroxy-tetrahydrodipicolinate reductase: dapB (NCTC11976_00498). Alternatively: 2,3,4,5-Tetrahydrodipicolinate + NADP+ + H2O <=> (2S,4S)-4-Hydroxy-2,3,4,5-tetrahydrodipicolinate + NADPH + H+ (R04199, EC 1.17.1.8). Catalysed by 4-hydroxy-tetrahydrodipicolinate reductase: dapB.
Step 5: 2,3,4,5-Tetrahydrodipicolinate => N-Succinyl-2-L-amino-6-oxoheptanedioate. Succinyl-CoA + 2,3,4,5-Tetrahydrodipicolinate + H2O <=> CoA + N-Succinyl-2-L-amino-6-oxoheptanedioate (R04365, EC 2.3.1.117). Catalysed by 2,3,4,5-tetrahydropyridine-2,6-dicarboxylate N-succinyltransferase: dapD (NCTC11976_01630).
Step 6: N-Succinyl-2-L-amino-6-oxoheptanedioate => N-Succinyl-LL-2,6-diaminoheptanedioate. N-Succinyl-LL-2,6-diaminoheptanedioate + 2-Oxoglutarate <=> N-Succinyl-2-L-amino-6-oxoheptanedioate + L-Glutamate (R04475, EC 2.6.1.17). Catalysed by acetylornithine/N-succinyldiaminopimelate aminotransferase: argD_1 (NCTC11976_00712).
Step 7: N-Succinyl-LL-2,6-diaminoheptanedioate => LL-2,6-Diaminoheptanedioate. N-Succinyl-LL-2,6-diaminoheptanedioate + H2O <=> Succinate + LL-2,6-Diaminoheptanedioate (R02734, EC 3.5.1.18). Catalysed by succinyl-diaminopimelate desuccinylase: dapE_1 (NCTC11976_01629).
Step 8: LL-2,6-Diaminoheptanedioate <=> meso-2,6-Diaminoheptanedioate (R02735, EC 5.1.1.7). Catalysed by diaminopimelate epimerase: dapF (NCTC11976_01133).
Step 9: meso-2,6-Diaminoheptanedioate => L-Lysine. meso-2,6-Diaminoheptanedioate <=> L-Lysine + CO2 (R00451, EC 4.1.1.20). Catalysed by bifunctional diaminopimelate decarboxylase / aspartate kinase: lysAC_1, lysAC_2.

Histidine biosynthesis, PRPP => histidine (module M00026, complete in this genome)
Step 1: 5-Phospho-alpha-D-ribose 1-diphosphate => 1-(5-Phospho-D-ribosyl)-ATP. 1-(5-Phospho-D-ribosyl)-ATP + Diphosphate <=> ATP + 5-Phospho-alpha-D-ribose 1-diphosphate (R01071, EC 2.4.2.17). Catalysed by ATP phosphoribosyltransferase: hisG (NCTC11976_02564).
Step 2: 1-(5-Phospho-D-ribosyl)-ATP => Phosphoribosyl-AMP. 1-(5-Phospho-D-ribosyl)-ATP + H2O <=> Phosphoribosyl-AMP + Diphosphate (R04035, EC 3.6.1.31). Catalysed by phosphoribosyl-AMP cyclohydrolase / phosphoribosyl-ATP pyrophosphohydrolase: hisI (NCTC11976_02571).
Step 3: Phosphoribosyl-AMP => 5-(5-Phospho-D-ribosylaminoformimino)-1-(5-phosphoribosyl)-imidazole-4-carboxamide. Phosphoribosyl-AMP + H2O <=> 5-(5-Phospho-D-ribosylaminoformimino)-1-(5-phosphoribosyl)-imidazole-4-carboxamide (R04037, EC 3.5.4.19). Catalysed by phosphoribosyl-AMP cyclohydrolase / phosphoribosyl-ATP pyrophosphohydrolase: hisI.
Step 4: 5-(5-Phospho-D-ribosylaminoformimino)-1-(5-phosphoribosyl)-imidazole-4-carboxamide <=> N-(5'-Phospho-D-1'-ribulosylformimino)-5-amino-1-(5''-phospho-D-ribosyl)-4-imidazolecarboxamide (R04640, EC 5.3.1.16). Catalysed by phosphoribosylformimino-5-aminoimidazole carboxamide ribotide isomerase: hisA (NCTC11976_02569).
Step 5: N-(5'-Phospho-D-1'-ribulosylformimino)-5-amino-1-(5''-phospho-D-ribosyl)-4-imidazolecarboxamide => D-erythro-1-(Imidazol-4-yl)glycerol 3-phosphate. N-(5'-Phospho-D-1'-ribulosylformimino)-5-amino-1-(5''-phospho-D-ribosyl)-4-imidazolecarboxamide + L-Glutamine <=> D-erythro-1-(Imidazol-4-yl)glycerol 3-phosphate + 1-(5'-Phosphoribosyl)-5-amino-4-imidazolecarboxamide + L-Glutamate (R04558, EC 4.3.2.10). Catalysed by imidazole glycerol-phosphate synthase subunit HisF: hisF (NCTC11976_02570); imidazole glycerol-phosphate synthase subunit HisH: hisH (NCTC11976_02568).
Step 6: D-erythro-1-(Imidazol-4-yl)glycerol 3-phosphate => 3-(Imidazol-4-yl)-2-oxopropyl phosphate. D-erythro-1-(Imidazol-4-yl)glycerol 3-phosphate <=> 3-(Imidazol-4-yl)-2-oxopropyl phosphate + H2O (R03457, EC 4.2.1.19). Catalysed by imidazoleglycerol-phosphate dehydratase / histidinol-phosphatase: hisB (NCTC11976_02567).
Step 7: 3-(Imidazol-4-yl)-2-oxopropyl phosphate => L-Histidinol phosphate. L-Histidinol phosphate + 2-Oxoglutarate <=> 3-(Imidazol-4-yl)-2-oxopropyl phosphate + L-Glutamate (R03243, EC 2.6.1.9). Catalysed by histidinol-phosphate aminotransferase: hisC (NCTC11976_02566), hisC-2 (NCTC11976_02690).
Step 8: L-Histidinol phosphate => L-Histidinol. L-Histidinol phosphate + H2O <=> L-Histidinol + Orthophosphate (R03013, EC 3.1.3.15). Catalysed by imidazoleglycerol-phosphate dehydratase / histidinol-phosphatase: hisB.
Step 9: L-Histidinol => L-Histidinal. L-Histidinol + NAD+ <=> L-Histidinal + NADH + H+ (R03012, EC 1.1.1.23). Catalysed by histidinol dehydrogenase: hisD (NCTC11976_02565).
Step 10: L-Histidinal => L-Histidine. L-Histidinal + H2O + NAD+ <=> L-Histidine + NADH + H+ (R01163, EC 1.1.1.23). Catalysed by histidinol dehydrogenase: hisD.

Shikimate pathway, phosphoenolpyruvate + erythrose-4P => chorismate (module M00022, complete in this genome)
Step 1: Phosphoenolpyruvate + D-Erythrose 4-phosphate => 2-Dehydro-3-deoxy-D-arabino-heptonate 7-phosphate. Phosphoenolpyruvate + D-Erythrose 4-phosphate + H2O <=> 2-Dehydro-3-deoxy-D-arabino-heptonate 7-phosphate + Orthophosphate (R01826, EC 2.5.1.54). Catalysed by 3-deoxy-7-phosphoheptulonate synthase: aroF (NCTC11976_00095), aroH (NCTC11976_03046).
Step 2: 2-Dehydro-3-deoxy-D-arabino-heptonate 7-phosphate => 3-Dehydroquinate. 2-Dehydro-3-deoxy-D-arabino-heptonate 7-phosphate <=> 3-Dehydroquinate + Orthophosphate (R03083, EC 4.2.3.4). Catalysed by 3-dehydroquinate synthase: aroB (NCTC11976_01676).
Step 3: 3-Dehydroquinate => 3-Dehydroshikimate. 3-Dehydroquinate <=> 3-Dehydroshikimate + H2O (R03084, EC 4.2.1.10). Catalysed by 3-dehydroquinate dehydratase II: aroQ (NCTC11976_03282).
Step 4: 3-Dehydroshikimate => Shikimate. Shikimate + NADP+ <=> 3-Dehydroshikimate + NADPH + H+ (R02413, EC 1.1.1.25). Catalysed by shikimate dehydrogenase: aroE (NCTC11976_00351).
Step 5: Shikimate => Shikimate 3-phosphate. ATP + Shikimate <=> ADP + Shikimate 3-phosphate (R02412, EC 2.7.1.71). Catalysed by shikimate kinase: aroK_1 (NCTC11976_01675), aroK_2 (NCTC11976_02977).
Step 6: Shikimate 3-phosphate => 5-O-(1-Carboxyvinyl)-3-phosphoshikimate. Phosphoenolpyruvate + Shikimate 3-phosphate <=> Orthophosphate + 5-O-(1-Carboxyvinyl)-3-phosphoshikimate (R03460, EC 2.5.1.19). Catalysed by 3-phosphoshikimate 1-carboxyvinyltransferase: aroA_1 (NCTC11976_02415).
Step 7: 5-O-(1-Carboxyvinyl)-3-phosphoshikimate => Chorismate. 5-O-(1-Carboxyvinyl)-3-phosphoshikimate <=> Chorismate + Orthophosphate (R01714, EC 4.2.3.5). Catalysed by chorismate synthase: aroC_1 (NCTC11976_01324).

Tryptophan biosynthesis, chorismate => tryptophan (module M00023, complete in this genome)
Step 1: Chorismate => Anthranilate. Chorismate + Ammonia <=> Anthranilate + Pyruvate + H2O (R00985, EC 4.1.3.27). Catalysed by anthranilate synthase component II: trpG (NCTC11976_02757); anthranilate synthase: trpE (NCTC11976_02070). Alternatively: Chorismate + L-Glutamine <=> Anthranilate + Pyruvate + L-Glutamate (R00986, EC 4.1.3.27). Catalysed by anthranilate synthase component II: trpG; anthranilate synthase: trpE.
Step 2: Anthranilate => N-(5-Phospho-D-ribosyl)anthranilate. N-(5-Phospho-D-ribosyl)anthranilate + Diphosphate <=> Anthranilate + 5-Phospho-alpha-D-ribose 1-diphosphate (R01073, EC 2.4.2.18). Catalysed by anthranilate phosphoribosyltransferase: trpD (NCTC11976_02758).
Step 3: N-(5-Phospho-D-ribosyl)anthranilate <=> 1-(2-Carboxyphenylamino)-1-deoxy-D-ribulose 5-phosphate (R03509, EC 5.3.1.24). Catalysed by phosphoribosylanthranilate isomerase: trpF (NCTC11976_01973).
Step 4: 1-(2-Carboxyphenylamino)-1-deoxy-D-ribulose 5-phosphate => Indoleglycerol phosphate. 1-(2-Carboxyphenylamino)-1-deoxy-D-ribulose 5-phosphate <=> Indoleglycerol phosphate + CO2 + H2O (R03508, EC 4.1.1.48). Catalysed by indole-3-glycerol phosphate synthase: trpC (NCTC11976_02759).
Step 5: Indoleglycerol phosphate => L-Tryptophan. L-Serine + Indoleglycerol phosphate <=> L-Tryptophan + D-Glyceraldehyde 3-phosphate + H2O (R02722, EC 4.2.1.20). Catalysed by tryptophan synthase alpha chain: trpA (NCTC11976_01975); tryptophan synthase beta chain: trpB (NCTC11976_01974).

Glycolysis, core module involving three-carbon compounds (module M00002, complete in this genome)
Step 1: Glycerone phosphate <=> D-Glyceraldehyde 3-phosphate. D-Glyceraldehyde 3-phosphate <=> Glycerone phosphate (R01015, EC 5.3.1.1). Catalysed by triosephosphate isomerase (TIM): tpi (NCTC11976_00338).
Step 2: D-Glyceraldehyde 3-phosphate <=> 3-Phospho-D-glyceroyl phosphate. D-Glyceraldehyde 3-phosphate + Orthophosphate + NAD+ <=> 3-Phospho-D-glyceroyl phosphate + NADH + H+ (R01061, EC 1.2.1.12). Catalysed by glyceraldehyde 3-phosphate dehydrogenase (phosphorylating): gap (NCTC11976_00492).
Step 3: 3-Phospho-D-glyceroyl phosphate <=> 3-Phospho-D-glycerate. ATP + 3-Phospho-D-glycerate <=> ADP + 3-Phospho-D-glyceroyl phosphate (R01512, EC 2.7.2.3). Catalysed by phosphoglycerate kinase: pgk (NCTC11976_00493).
Step 4: 3-Phospho-D-glycerate <=> 2-Phospho-D-glycerate. 2-Phospho-D-glycerate <=> 3-Phospho-D-glycerate (R01518, EC 5.4.2.11, 5.4.2.12). Catalysed by 2,3-bisphosphoglycerate-dependent phosphoglycerate mutase: gpmA (NCTC11976_00536); 2,3-bisphosphoglycerate-independent phosphoglycerate mutase: gpmI (NCTC11976_03253).
Step 5: 2-Phospho-D-glycerate <=> Phosphoenolpyruvate. 2-Phospho-D-glycerate <=> Phosphoenolpyruvate + H2O (R00658, EC 4.2.1.11). Catalysed by enolase 1/2/3: eno (NCTC11976_03061).
Step 6: Phosphoenolpyruvate => Pyruvate. ATP + Pyruvate <=> ADP + Phosphoenolpyruvate (R00200, EC 2.7.1.40). Catalysed by pyruvate kinase: pykA (NCTC11976_00494).

Serine biosynthesis, glycerate-3P => serine (module M00020, complete in this genome)
Step 1: 3-Phospho-D-glycerate <=> 3-Phosphonooxypyruvate. 3-Phospho-D-glycerate + NAD+ <=> 3-Phosphonooxypyruvate + NADH + H+ (R01513, EC 1.1.1.95). Catalysed by D-3-phosphoglycerate dehydrogenase / 2-oxoglutarate reductase: serA (NCTC11976_01508).
Step 2: 3-Phosphonooxypyruvate <=> O-Phospho-L-serine. O-Phospho-L-serine + 2-Oxoglutarate <=> 3-Phosphonooxypyruvate + L-Glutamate (R04173, EC 2.6.1.52). Catalysed by phosphoserine aminotransferase: serC (NCTC11976_02417).
Step 3: O-Phospho-L-serine => L-Serine. O-Phospho-L-serine + H2O <=> L-Serine + Orthophosphate (R00582, EC 3.1.3.3). Catalysed by phosphoserine phosphatase: NCTC11976_01509.

Citrate cycle, first carbon oxidation, oxaloacetate => 2-oxoglutarate (module M00010, complete in this genome)
Step 1: Oxaloacetate + Acetyl-CoA => Citrate. Citrate + CoA <=> Acetyl-CoA + H2O + Oxaloacetate (R00351, EC 2.3.3.1, 2.3.3.5). Catalysed by citrate synthase: gltA_2 (NCTC11976_02420); 2-methylcitrate synthase: prpC_2 (NCTC11976_02197).
Step 2: Citrate => Isocitrate. Citrate <=> cis-Aconitate + H2O (R01325, EC 4.2.1.3). Catalysed by aconitate hydratase A / 2-methylisocitrate dehydratase: acnA (NCTC11976_02324). Then: Isocitrate <=> cis-Aconitate + H2O (R01900, EC 4.2.1.3). Catalysed by aconitate hydratase A / 2-methylisocitrate dehydratase: acnA. Alternatively: Citrate <=> Isocitrate (R01324, EC 4.2.1.3). Catalysed by aconitate hydratase A / 2-methylisocitrate dehydratase: acnA.
Step 3: Isocitrate => 2-Oxoglutarate. Isocitrate + NADP+ <=> Oxalosuccinate + NADPH + H+ (R01899, EC 1.1.1.42). Catalysed by isocitrate dehydrogenase: icd (NCTC11976_02772). Then: Oxalosuccinate <=> 2-Oxoglutarate + CO2 (R00268, EC 1.1.1.42). Catalysed by isocitrate dehydrogenase: icd. Alternatively: Isocitrate + NADP+ <=> 2-Oxoglutarate + CO2 + NADPH + H+ (R00267, EC 1.1.1.42). Catalysed by isocitrate dehydrogenase: icd.

Arginine biosynthesis, ornithine => arginine (module M00844, complete in this genome)
Step 1: Carbamoyl phosphate + L-Ornithine => L-Citrulline. Carbamoyl phosphate + L-Ornithine <=> Orthophosphate + L-Citrulline (R01398, EC 2.1.3.3). Catalysed by ornithine carbamoyltransferase: argF (NCTC11976_02876).
Step 2: L-Citrulline + L-Aspartate => N-(L-Arginino)succinate. ATP + L-Citrulline + L-Aspartate <=> AMP + Diphosphate + N-(L-Arginino)succinate (R01954, EC 6.3.4.5). Catalysed by argininosuccinate synthase: argG (NCTC11976_02068).
Step 3: N-(L-Arginino)succinate => L-Arginine + Fumarate. N-(L-Arginino)succinate <=> Fumarate + L-Arginine (R01086, EC 4.3.2.1). Catalysed by argininosuccinate lyase: argH (NCTC11976_02069).

Pentose phosphate pathway, non-oxidative phase, fructose-6P => ribose-5P (module M00007, partly present)
Step 1: D-Fructose 6-phosphate + D-Glyceraldehyde 3-phosphate <=> D-Erythrose 4-phosphate + D-Xylulose 5-phosphate (R01067, EC 2.2.1.1). Catalysed by transketolase: tkt (NCTC11976_00491).
Step 2: D-Erythrose 4-phosphate + D-Fructose 6-phosphate <=> Sedoheptulose 7-phosphate + D-Glyceraldehyde 3-phosphate. Reaction R08575. No gene is listed for this step.
Step 3: Sedoheptulose 7-phosphate + D-Glyceraldehyde 3-phosphate <=> D-Ribose 5-phosphate + D-Xylulose 5-phosphate (R01641, EC 2.2.1.1). Catalysed by transketolase: tkt.
Step 4: D-Xylulose 5-phosphate <=> D-Ribulose 5-phosphate. D-Ribulose 5-phosphate <=> D-Xylulose 5-phosphate (R01529, EC 5.1.3.1). Catalysed by ribulose-phosphate 3-epimerase: rpe (NCTC11976_01361).
Step 5: D-Ribulose 5-phosphate <=> D-Ribose 5-phosphate. D-Ribose 5-phosphate <=> D-Ribulose 5-phosphate (R01056, EC 5.3.1.6). Catalysed by ribose 5-phosphate isomerase A: rpiA_2 (NCTC11976_00561); ribose 5-phosphate isomerase B: rpiB (NCTC11976_02206).

Arginine biosynthesis, glutamate => acetylcitrulline => arginine (module M00845, partly present)
Step 1: L-Glutamate => N-Acetyl-L-glutamate. Reaction R00259. No gene is listed for this step.
Step 2: N-Acetyl-L-glutamate => N-Acetyl-L-glutamate 5-phosphate. Reaction R02649. No gene is listed for this step.
Step 3: N-Acetyl-L-glutamate 5-phosphate => N-Acetyl-L-glutamate 5-semialdehyde. Reaction R03443. No gene is listed for this step.
Step 4: N-Acetyl-L-glutamate 5-semialdehyde => N-Acetylornithine. N-Acetylornithine + 2-Oxoglutarate <=> N-Acetyl-L-glutamate 5-semialdehyde + L-Glutamate (R02283, EC 2.6.1.11). Catalysed by acetylornithine/N-succinyldiaminopimelate aminotransferase: argD_1.
Step 5: N-Acetylornithine + Carbamoyl phosphate => N-Acetyl-L-citrulline. Reaction R07245. No gene is listed for this step.
Step 6: N-Acetyl-L-citrulline => L-Citrulline. N-Acetyl-L-citrulline + H2O <=> Acetate + L-Citrulline (R09107, EC 3.5.1.16). Catalysed by acetylornithine deacetylase: argE (NCTC11976_02899).
Step 7: L-Citrulline + L-Aspartate => N-(L-Arginino)succinate. Reaction R01954 (argG), as in step 2 of module M00844.
Step 8: N-(L-Arginino)succinate => L-Arginine + Fumarate. Reaction R01086 (argH), as in step 3 of module M00844.

Further reactions
  Pyruvate => (S)-2-Acetolactate. (S)-2-Acetolactate + CO2 <=> 2 Pyruvate (R00226, EC 2.2.1.6). Catalysed by acetolactate synthase I/II/III large subunit: budB (NCTC11976_00944).
  2-Oxobutanoate => (S)-2-Aceto-2-hydroxybutanoate. Pyruvate + 2-Oxobutanoate <=> (S)-2-Aceto-2-hydroxybutanoate + CO2 (R08648, EC 2.2.1.6). Catalysed by acetolactate synthase I/II/III large subunit: budB.
  L-Cystathionine => L-Homocysteine. L-Cystathionine + H2O <=> L-Homocysteine + Ammonia + Pyruvate (R01286, EC 4.4.1.13). Catalysed by cysteine-S-conjugate beta-lyase: metC (NCTC11976_01631).
  L-Methionine => S-Adenosyl-L-methionine. Orthophosphate + Diphosphate + S-Adenosyl-L-methionine <=> ATP + L-Methionine + H2O (R00177, EC 2.5.1.6). Catalysed by S-adenosylmethionine synthetase: metK (NCTC11976_03040).
  N-Acetylornithine => L-Ornithine. N-Acetylornithine + H2O <=> Acetate + L-Ornithine (R00669, EC 3.5.1.16). Catalysed by acetylornithine deacetylase: argE.
  D-Fructose 6-phosphate <=> D-Fructose 1,6-bisphosphate. ATP + D-Fructose 6-phosphate <=> ADP + D-Fructose 1,6-bisphosphate (R00756, EC 2.7.1.11). Catalysed by ATP-dependent phosphofructokinase / diphosphate-dependent phosphofructokinase: pfp (NCTC11976_02649).
  D-Fructose 1,6-bisphosphate <=> D-Glyceraldehyde 3-phosphate. D-Fructose 1,6-bisphosphate <=> Glycerone phosphate + D-Glyceraldehyde 3-phosphate (R01068, EC 4.1.2.13). Catalysed by fructose-bisphosphate aldolase, class I: fda (NCTC11976_03275).
  (S)-1-Pyrroline-5-carboxylate => L-Proline. L-Proline + NADP+ <=> (S)-1-Pyrroline-5-carboxylate + NADPH + H+ (R01251, EC 1.5.1.2). Catalysed by pyrroline-5-carboxylate reductase: proC (NCTC11976_01678).
  Prephenate => Phenylpyruvate. Prephenate <=> Phenylpyruvate + H2O + CO2 (R01373, EC 4.2.1.51). Catalysed by prephenate dehydratase: pheA_1 (NCTC11976_00096).
  Phenylpyruvate => L-Phenylalanine. L-Phenylalanine + 2-Oxoglutarate <=> Phenylpyruvate + L-Glutamate (R00694, EC 2.6.1.1, 2.6.1.9). Catalysed by aspartate aminotransferase: aspB (NCTC11976_00098), NCTC11976_00585; histidinol-phosphate aminotransferase: hisC, hisC-2.
  3-(4-Hydroxyphenyl)pyruvate => L-Tyrosine. L-Tyrosine + 2-Oxoglutarate <=> 3-(4-Hydroxyphenyl)pyruvate + L-Glutamate (R00734, EC 2.6.1.1, 2.6.1.9). Catalysed by aspartate aminotransferase: aspB, NCTC11976_00585; histidinol-phosphate aminotransferase: hisC, hisC-2.
  L-Arogenate => L-Phenylalanine. L-Arogenate <=> L-Phenylalanine + H2O + CO2 (R00691, EC 4.2.1.51). Catalysed by prephenate dehydratase: pheA_1.
  O-Acetyl-L-serine + Hydrogen sulfide => L-Cysteine. O-Acetyl-L-serine + Hydrogen sulfide <=> L-Cysteine + Acetate (R00897, EC 2.5.1.47). Catalysed by cysteine synthase: cysK (NCTC11976_00733).
  D-Ribose 5-phosphate => 5-Phospho-alpha-D-ribose 1-diphosphate. ATP + D-Ribose 5-phosphate <=> AMP + 5-Phospho-alpha-D-ribose 1-diphosphate (R01049, EC 2.7.6.1). Catalysed by ribose-phosphate pyrophosphokinase: prs_1 (NCTC11976_00204), prs_2 (NCTC11976_02182).
  L-Aspartate <=> Oxaloacetate. L-Aspartate + 2-Oxoglutarate <=> Oxaloacetate + L-Glutamate (R00355, EC 2.6.1.1). Catalysed by aspartate aminotransferase: aspB, NCTC11976_00585.
  L-Aspartate => L-Asparagine. ATP + L-Aspartate + Ammonia <=> AMP + Diphosphate + L-Asparagine (R00483, EC 6.3.1.1). Catalysed by aspartate--ammonia ligase: asnA (NCTC11976_00880).
  L-Aspartate => L-Asparagine. ATP + L-Aspartate + L-Glutamine + H2O <=> AMP + Diphosphate + L-Asparagine + L-Glutamate (R00578, EC 6.3.5.4). Catalysed by asparagine synthase (glutamine-hydrolysing): asnB_1 (NCTC11976_00851), asnB_2 (NCTC11976_00858).
  L-Glutamate => L-Glutamine. ATP + L-Glutamate + Ammonia <=> ADP + Orthophosphate + L-Glutamine (R00253, EC 6.3.1.2). Catalysed by glutamine synthetase: puuA (NCTC11976_01905), glnA (NCTC11976_02476).
  Glycine <=> L-Serine. 5,10-Methylenetetrahydrofolate + Glycine + H2O <=> Tetrahydrofolate + L-Serine (R00945, EC 2.1.2.1). Catalysed by glycine hydroxymethyltransferase: glyA (NCTC11976_01613).
  L-Serine => Pyruvate. L-Serine <=> Pyruvate + Ammonia (R00220, EC 4.3.1.17). Catalysed by L-serine dehydratase: sdhL (NCTC11976_02799).
  (S)-1-Pyrroline-5-carboxylate => L-Proline. L-Proline + NAD+ <=> (S)-1-Pyrroline-5-carboxylate + NADH + H+ (R01248, EC 1.5.1.2). Catalysed by pyrroline-5-carboxylate reductase: proC.
  O-Phospho-L-serine => L-Cysteine. O-Phospho-L-serine + Hydrogen sulfide <=> L-Cysteine + Orthophosphate (R07274, EC 2.5.1.47). Catalysed by cysteine synthase: cysK.
  L-Phenylalanine => L-Tyrosine. Tetrahydrobiopterin + L-Phenylalanine + Oxygen <=> Dihydrobiopterin + L-Tyrosine + H2O (R01795, EC 1.14.16.1). Catalysed by phenylalanine-4-hydroxylase: phhA (NCTC11976_03214).
  L-Histidinol => L-Histidine. L-Histidinol + 2 NAD+ + H2O <=> L-Histidine + 2 NADH + 2 H+ (R01158, EC 1.1.1.23). Catalysed by histidinol dehydrogenase: hisD.

Modules complete in this genome
  Serine biosynthesis, glycerate-3P => serine (M00020)
  Shikimate pathway, phosphoenolpyruvate + erythrose-4P => chorismate (M00022)
  Tryptophan biosynthesis, chorismate => tryptophan (M00023)
  Histidine biosynthesis, PRPP => histidine (M00026)
  Citrate cycle, first carbon oxidation, oxaloacetate => 2-oxoglutarate (M00010)
  Glycolysis, core module involving three-carbon compounds (M00002)
  PRPP biosynthesis, ribose-5P => PRPP (M00005)
  Lysine biosynthesis, succinyl-DAP pathway, aspartate => lysine (M00016)
  Arginine biosynthesis, ornithine => arginine (M00844)
